Phenylobacterium-zucineum (paromita98/RECONSTRUCTION-OF-GENOME-SCALE-METABOLIC-MODEL): type I lipoteichoic acid biosynthesis (S. aureus)
Organism: Phenylobacterium zucineum
30 reactions and 1 gene.

reaction | equation | compartment | EC | gene rule | PMID
UTP:alpha-D-glucose-1-phosphate uridylyltransferase | UTP + Glucose-1-phosphate <=> PPi + UDP-glucose | cytosol | 2.7.7.64, 2.7.7.9 | NC_011144_1_3386911_3387759 | -
ATP:1,2-diacylglycerol 3-phosphotransferase | ATP + 1,2-Diacyl-sn-glycerol <=> ADP + 1,2-diacyl-sn-glycerol 3-phosphate | cytosol | 2.7.1.107 | - | -
CTP:phosphatidate cytidyltransferase | CTP + 1,2-diacyl-sn-glycerol 3-phosphate <=> H+ + PPi + CDP-diacylglycerol | cytosol | 2.7.7.41 | - | -
diacylglycerol kinase (n-C12:0) | ATP + 1,2-Diacyl-sn-glycerol didodecanoyl => ADP + 1,2-didodecanoyl-sn-glycerol 3-phosphate | cytosol | 2.7.1.107 | - | -
CDP-diacylglycerol synthetase (n-C12:0) | CTP + 1,2-didodecanoyl-sn-glycerol 3-phosphate => H+ + PPi + CDP-1,2-didodecanoylglycerol | cytosol | 2.7.7.41 | - | -
diacylglycerol kinase (n-C14:0) | ATP + 1,2-Diacyl-sn-glycerol ditetradecanoyl => ADP + 1,2-ditetradecanoyl-sn-glycerol 3-phosphate | cytosol | 2.7.1.107 | - | -
CDP-diacylglycerol synthetase (n-C14:0) | CTP + 1,2-ditetradecanoyl-sn-glycerol 3-phosphate => H+ + PPi + CDP-1,2-ditetradecanoylglycerol | cytosol | 2.7.7.41 | - | -
diacylglycerol kinase (n-C14:1) | ATP + 1,2-Diacyl-sn-glycerol ditetradec-7-enoyl => ADP + 1,2-ditetradec-7-enoyl-sn-glycerol 3-phosphate | cytosol | 2.7.1.107 | - | -
CDP-diacylglycerol synthetase (n-C14:1) | CTP + 1,2-ditetradec-7-enoyl-sn-glycerol 3-phosphate => H+ + PPi + CDP-1,2-ditetradec-7-enoylglycerol | cytosol | 2.7.7.41 | - | -
diacylglycerol kinase (n-C16:0) | ATP + 1,2-Diacyl-sn-glycerol dihexadecanoyl => ADP + 1,2-dihexadecanoyl-sn-glycerol 3-phosphate | cytosol | 2.7.1.107 | - | -
CDP-diacylglycerol synthetase (n-C16:0) | CTP + 1,2-dihexadecanoyl-sn-glycerol 3-phosphate => H+ + PPi + CDP-1,2-dihexadecanoylglycerol | cytosol | 2.7.7.41 | - | -
diacylglycerol kinase (n-C16:1) | ATP + 1,2-Diacyl-sn-glycerol dihexadec-9-enoyl => ADP + 1,2-dihexadec-9-enoyl-sn-glycerol 3-phosphate | cytosol | 2.7.1.107 | - | -
CDP-diacylglycerol synthetase (n-C16:1) | CTP + 1,2-dihexadec-9-enoyl-sn-glycerol 3-phosphate => H+ + PPi + CDP-1,2-dihexadec-9-enoylglycerol | cytosol | 2.7.7.41 | - | -
diacylglycerol kinase (n-C18:0) | ATP + 1,2-Diacyl-sn-glycerol dioctadecanoyl => ADP + 1,2-dioctadecanoyl-sn-glycerol 3-phosphate | cytosol | 2.7.1.107 | - | -
CDP-diacylglycerol synthetase (n-C18:0) | CTP + 1,2-dioctadecanoyl-sn-glycerol 3-phosphate => H+ + PPi + CDP-1,2-dioctadecanoylglycerol | cytosol | 2.7.7.41 | - | -
diacylglycerol kinase (n-C18:1) | ATP + 1,2-Diacyl-sn-glycerol dioctadec-11-enoyl => ADP + 1,2-dioctadec-11-enoyl-sn-glycerol 3-phosphate | cytosol | 2.7.1.107 | - | -
CDP-diacylglycerol synthetase (n-C18:1) | CTP + 1,2-dioctadec-11-enoyl-sn-glycerol 3-phosphate => H+ + PPi + CDP-1,2-dioctadec-11-enoylglycerol | cytosol | 2.7.7.41 | - | -
isoheptadecanoyl-Diacylglycerol kinase | ATP + 1,2-Diisoheptadecanoyl-sn-glycerol => ADP + 1,2-diisoheptadecanoyl-sn-glycerol 3-phosphate | cytosol | 2.7.1.107 | - | -
isoheptadecanoyl-phosphatidate cytidylyltransferase | CTP + 1,2-diisoheptadecanoyl-sn-glycerol 3-phosphate <=> H+ + PPi + CDP-1,2-diisoheptadecanoylglycerol | cytosol | 2.7.7.41 | - | -
anteisoheptadecanoyl-Diacylglycerol kinase | ATP + 1,2-Dianteisoheptadecanoyl-sn-glycerol => ADP + 1,2-dianteisoheptadecanoyl-sn-glycerol 3-phosphate | cytosol | 2.7.1.107 | - | -
anteisoheptadecanoyl-phosphatidate cytidylyltransferase | CTP + 1,2-dianteisoheptadecanoyl-sn-glycerol 3-phosphate <=> H+ + PPi + CDP-1,2-dianteisoheptadecanoylglycerol | cytosol | 2.7.7.41 | - | -
isotetradecanoyl-Diacylglycerol kinase | ATP + 1,2-Diisotetradecanoyl-sn-glycerol => ADP + 1,2-diisotetradecanoyl-sn-glycerol 3-phosphate | cytosol | 2.7.1.107 | - | -
isotetradecanoyl-phosphatidate cytidylyltransferase | CTP + 1,2-diisotetradecanoyl-sn-glycerol 3-phosphate <=> H+ + PPi + CDP-1,2-diisotetradecanoylglycerol | cytosol | 2.7.7.41 | - | -
isopentadecanoyl-Diacylglycerol kinase | ATP + 1,2-Diisopentadecanoyl-sn-glycerol => ADP + 1,2-diisopentadecanoyl-sn-glycerol 3-phosphate | cytosol | 2.7.1.107 | - | -
isopentadecanoyl-phosphatidate cytidylyltransferase | CTP + 1,2-diisopentadecanoyl-sn-glycerol 3-phosphate <=> H+ + PPi + CDP-1,2-diisopentadecanoylglycerol | cytosol | 2.7.7.41 | - | -
anteisopentadecanoyl-Diacylglycerol kinase | ATP + 1,2-Dianteisopentadecanoyl-sn-glycerol => ADP + 1,2-dianteisopentadecanoyl-sn-glycerol 3-phosphate | cytosol | 2.7.1.107 | - | -
anteisopentadecanoyl-phosphatidate cytidylyltransferase | CTP + 1,2-dianteisopentadecanoyl-sn-glycerol 3-phosphate <=> H+ + PPi + CDP-1,2-dianteisopentadecanoylglycerol | cytosol | 2.7.7.41 | - | -
isohexadecanoyl-Diacylglycerol kinase | ATP + 1,2-Diisohexadecanoyl-sn-glycerol => ADP + 1,2-diisohexadecanoyl-sn-glycerol 3-phosphate | cytosol | 2.7.1.107 | - | -
isohexadecanoyl-phosphatidate cytidylyltransferase | CTP + 1,2-diisohexadecanoyl-sn-glycerol 3-phosphate <=> H+ + PPi + CDP-1,2-diisohexadecanoylglycerol | cytosol | 2.7.7.41 | - | -
CDP-2-O-(3'-hydroxy)geranyl-3-O-geranyl-sn-glycerol synthase | CTP + 2-O-(3’-hydroxy)geranyl-3-O-geranyl-sn-glycerol => PPi + CDP-2-O-(3’-hydroxy)geranyl-3-O-geranyl-sn-glycerol | cytosol | 2.7.7.41 | - | -